Starch and sucrose metabolism in Enterococcus faecalis 62
Subsystem of 936153.3 (emmamglass/PATHGENN), a genome-scale metabolic model of Enterococcus faecalis 62. It holds 16 reactions and 29 genes.
The model file names no subsystems; reactions are grouped by the subsystem or pathway that their identifiers have in BiGG, VMH, KEGG or MetaCyc, so a group may be only a fragment of its pathway.
Identifiers like cpat:CLPA_c29830 are KEGG genes, often of other species, which seem to stand in for this genome's matching genes.

1. R06212 (rxn15604_c), EC 2.7.1.69
   Sucrose + Protein N-pros-phosphohistidine <=> 6-Phosphosucrose + Protein histidine  (cytosol)
   Genes: cpat:CLPA_c29830 or efa:EFA0067 or efa:EF1601 or efl:EF62_2653 or rus:RBI_I00666 or rmu:RMDY18_04360

2. Beta-Fructofuranosidase (rxn30018_c), EC 3.2.1.26
   H2O + 6-Phosphosucrose <=> D-glucose-6-phosphate + D-Fructose  (cytosol)
   Genes: efl:EF62_1979

3. rxn11965 (rxn11965_c), EC 2.7.1.69
   TRHL + Protein N-pros-phosphohistidine <=> Trehalose 6-phosphate + Protein histidine  (cytosol)
   Genes: efl:EF62_2657 or efl:EF62_0909 or efa:EF2213

4. Protein-N(pai)-phosphohistidine:sugar N(pai)-phosphotransferase (rxn15449_c), EC 2.7.1.69
   Maltose + Protein N-pros-phosphohistidine <=> maltose-6-phosphate + Protein histidine  (cytosol)
   Genes: efl:EF62_2657 or efl:EF62_0909 or efl:EF62_1331 or efl:EF62_0417

5. Udp-Glucuronate Decarboxylase (rxn32978_c), EC 4.1.1.35
   UDPglucuronate + H+ => UDP-xylose + CO2  (cytosol)
   Genes: bvu:BVU_2952

6. beta-D-Glucose 1-phosphate 1,6-phosphomutase (rxn01967_c), EC 5.4.2.6
   beta-D-Glucose 1-phosphate <=> beta-D-Glucose 6-phosphate  (cytosol)
   Genes: efa:EF0956 or cbut:ATN24_19360 or efl:EF62_0230 or stc:str0379

7. R06088 (rxn28256_c), EC 3.2.1.20, 3.2.1.26, 3.2.1.48
   H2O + Sucrose <=> FRUCTOSE + ALPHA-D-GLUCOSE  (cytosol)
   Genes: efl:EF62_1979 or efl:EF62_1978 or gwc:GWCH70_0704 or efl:EF62_1801

8. maltose glucohydrolase (rxn32595_c), EC 3.2.1.20
   H2O + Maltose <=> 2 ALPHA-D-GLUCOSE  (cytosol)
   Genes: efl:EF62_1978 or gwc:GWCH70_0704 or efl:EF62_1801

9. Isomaltose 6-alpha-D-glucanohydrolase (rxn15233_c), EC 3.2.1.10
   Brachiose + H2O <=> beta-D-Glucose + ALPHA-D-GLUCOSE  (cytosol)
   Genes: cbe:Cbei_0735

10. Cellobiose:Phosphate Alpha-D-Glucosyltransferase (rxn15098_c), EC 2.4.1.20
   Glucose-1-phosphate + beta-D-Glucose => beta-Cellobiose + Phosphate  (cytosol)
   Genes: rim:ROI_29110

11. Cellobiose Glucohydrolase (rxn33580_c), EC 3.2.1.21
   CELB + H2O <=> 2 beta-D-Glucose  (cytosol)
   Genes: efl:EF62_1682 or noa:BKM31_32915

12. Maltose:phosphate 1-beta-D-glucosyltransferase (rxn15222_c), EC 2.4.1.8
   beta-D-Glucose 1-phosphate + ALPHA-D-GLUCOSE => Phosphate + Maltose  (cytosol)
   Genes: efl:EF62_1330

13. Hexokinase (rxn38344_c), EC 2.7.1.1, 2.7.1.4
   ATP + FRUCTOSE <=> ADP + H+ + 6-O-phosphonato-beta-D-fructofuranose  (cytosol)
   Genes: efl:EF62_1624

14. Alpha,Alpha-Trehalase (Vacuolar) (rxn30442_c), EC 3.2.1.28
   H2O + TRHL <=> 2 D-Glucose  (cytosol)
   Genes: frt:F7308_0998 or nhl:Nhal_3182

15. D-Glucoside glucohydrolase (rxn06403_c), EC 3.2.1.21
   D-Glucoside + H2O <=> ROH + D-Glucose  (cytosol)
   Genes: efl:EF62_1682 or noa:BKM31_32915

16. 1,4-alpha-D-Glucan:orthophosphate alpha-D-glucosyltransferase (rxn31426_c), EC 2.4.1.1
   Amylose + Glucose-1-phosphate <=> Starch + Phosphate  (cytosol)
   Genes: theu:HPC62_18380